Cholesterol metabolism in Bradyrhizobium yuanmingense CCBAU 25021
Subsystem of AGORA2 Bradyrhizobium yuanmingense CCBAU 25021, a genome-scale metabolic model of Bradyrhizobium yuanmingense CCBAU 25021, version 2.01. It holds 3 reactions and 3 genes.

- Dimethylallyl diphosphate + Isopentenyl diphosphate → Geranyl diphosphate + Diphosphate in the cytosol. Dimethylallyltranstransferase (EC 2.5.1.1), encoded by unknown genes and IC68_RS11195 and unknown gene.
- Geranyl diphosphate + Isopentenyl diphosphate → Farnesyl diphosphate + Diphosphate in the cytosol. Geranyltranstransferase (EC 2.5.1.10), encoded by unknown genes and IC68_RS11195 and unknown gene.
- Farnesyl diphosphate + Isopentenyl diphosphate → Diphosphate + trans,trans,cis-Geranylgeranyl diphosphate in the cytosol. Farnesyltranstransferase (Trans, Trans, Cis-Geranylgeranyl Diphosphate-Generating) (EC 2.5.1.-), encoded by IC68_RS11545 or IC68_RS16180.